178339.10 (emmamglass/ProbioticsAndWomensHealth): Methane metabolism
Organism: Pauljensenia hongkongensis
5 reactions and 6 genes.
The model file names no subsystems; reactions are grouped by the subsystem or pathway that their identifiers have in BiGG, VMH, KEGG or MetaCyc, so a group may be only a fragment of its pathway.
The model names genes by KEGG entries, such as amy:ADJ76_00810. These are probably homologs, not this organism's own genes.

1. Phosphofructokinase, EC 2.7.1.11
   ATP + D-fructose-6-phosphate ⇌ D-fructose-1,6-bisphosphate + ADP + H+  (cytosol)
   Genes: amy:ADJ76_00810

2. Fructose-Bisphosphate Aldolase, Putative, EC 4.1.2.13
   Glycerone-phosphate + Glyceraldehyde3-phosphate ⇌ D-fructose-1,6-bisphosphate  (cytosol)
   Genes: soo:FBF35_01935 or soo:FBF35_09140

3. (2S)-Lactyl-2-Diphospho-5'-Guanosine:7,8-Didemethyl-8-Hydroxy-5-Deazariboflavin Lactylphosphotransferase, EC 2.7.8.28
   7,8-didemethyl-8-hydroxy-5-deazariboflavin + lactyl-(2)-diphospho-(5')-guanosine → 10-[(2S,3S,4R)-5-{[(1S)-1-carboxylatoethyl phosphonato]oxy}-2,3,4-trihydroxypentyl]-8-hydroxy- 2,4-dioxo-2H,3H,4H,10H-pyrimido[4,5-b]quinolin-3-ide + GMP + H+  (cytosol)
   Genes: pdx:Psed_1331

4. Coenzyme B:coenzyme M:methanophenazine oxidoreductase, EC 1.8.98.1
   CoM-S-S-CoB + Dihydromethanophenazine ⇌ HTP + Methanophenazine + CoM  (cytosol)
   Genes: phe:Phep_0746

5. 5,10-methylenetetrahydromethanopterin:glycine hydroxymethyltransferase, EC 2.1.2.-, 2.1.2.1
   H4MPT + L-Serine ⇌ 5,10-Methylenetetrahydromethanopterin + H2O + Glycine  (cytosol)
   Genes: soo:FBF35_08185